One subsystem of Bacteroides_carvme_gapfilled_arul (Aruldoss-Immanuel/Community_model), a genome-scale metabolic model of an organism or community that the file does not name: 5 reactions and 4 genes.
The model file names no subsystems; reactions are grouped by the subsystem or pathway that their identifiers have in BiGG, VMH, KEGG or MetaCyc, so a group may be only a fragment of its pathway.

1. Galactose-6-phosphate isomerase
   D-Galactose 6-phosphate <-> D-Tagatose 6-phosphate  (cytosol)

2. CT6PT
   CTP + D-Tagatose 6-phosphate -> CDP + H+ + D-Tagatose 1,6-biphosphate  (cytosol)
   Genes: QMW89001_1

3. UT6PT
   D-Tagatose 6-phosphate + UTP -> H+ + D-Tagatose 1,6-biphosphate + UDP  (cytosol)
   Genes: QMW89001_1

4. Aldose 1-epimerase (galactose), EC 5.1.3.3
   Beta D-Galactose -> D-Galactose  (cytosol)
   Genes: QMW85909_1 or QMW88728_1

5. Raffinose galactohydrolase, EC 3.2.1.22
   H2O + Raffinose -> D-Galactose + Sucrose  (cytosol)
   Genes: QMW85283_1

Subsystem: Galactose metabolism